# De Novo Triacylglycerol Biosynthesis TG(16:1(9Z)/24:0/18:3(6Z,9Z,12Z)) (SMP0170788, PW172457)

Organism: Rattus norvegicus
Category: Metabolite Pathway / Metabolic
Propagated by homology from SMP0021289

## Reactions among these elements
1. Dihydroxyacetone phosphate + NADH => Glycerol 3-phosphate + NAD; catalysed by Glycerol-3-phosphate dehydrogenase [NAD(+)], cytoplasmic
2. Palmitoleyl-CoA + Glycerol 3-phosphate => Coenzyme A + LysoPA(16:1(9Z)/0:0); catalysed by Glycerol-3-phosphate acyltransferase (Gpat2), glycerol-3-phosphate acyltransferase
3. LysoPA(16:1(9Z)/0:0) + Tetracosanoyl-CoA   => Coenzyme A + PA(16:1(9Z)/24:0); catalysed by 1-Acyl-sn-glycerol-3-phosphate acyltransferase
4. PA(16:1(9Z)/24:0) + Water => DG(16:1(9Z)/24:0/0:0) + Phosphate; catalysed by Phosphatidate phosphatase
5. DG(16:1(9Z)/24:0/0:0) + γ-Linolenoyl-CoA => TG(16:1(9Z)/24:0/18:3(6Z,9Z,12Z)) + Coenzyme A; catalysed by Diacylglycerol O-acyltransferase

## Proteins
Glycerol-3-phosphate dehydrogenase [NAD(+)], cytoplasmic (Gpd1, Q5I0F4)

## Metabolites
Coenzyme A; DG(16:1(9Z)/24:0/0:0); Dihydroxyacetone phosphate; Glycerol 3-phosphate; Hydrogen Ion; LysoPA(16:1(9Z)/0:0); NAD; NADH; PA(16:1(9Z)/24:0); Palmitoleyl-CoA; Phosphate; Tetracosanoyl-CoA  ; TG(16:1(9Z)/24:0/18:3(6Z,9Z,12Z)); Water; γ-Linolenoyl-CoA

## Summary
A triglyceride (TG, triacylglycerol, TAG, or triacylglyceride) is an ester derived from glycerol and three fatty acids. Triglycerides are the main constituents of body fat in humans and other animals, as well as vegetable fat. They are also present in the blood to enable the bidirectional transference of adipose fat and blood glucose from the liver, and are a major component of human skin oils. (Wikipedia) De novo biosynthesis of triglycerides is also known as the phosphatidic acid pathway, and it is mainly associated with the liver and adipose tissue. All membrane-localized enzymes are coloured dark green in the image. First, dihydroxyacetone phosphate (or glycerone phosphate) from glycolysis is used by the cytosolic enzyme glycerol-3-phosphate dehydrogenase [NAD(+)] to synthesize sn-glycerol 3-phosphate. Second, the mitochondrial outer membrane enzyme glycerol-3-phosphate acyltransferase esterifies an acyl-group to the sn-1 position of sn-glycerol 3-phosphate to form 1-acyl-sn-glycerol 3-phosphate (lysophosphatidic acid or LPA). The next three steps are localized to the endoplasmic reticulum membrane. The enzyme 1-acyl-sn-glycerol-3-phosphate acyltransferase converts LPA into phosphatidic acid (1,2-diacyl-sn-glycerol 3-phosphate) by esterifying an acyl-group to the sn-2 position of the glycerol backbone. Next, magnesium-dependent phosphatidate phosphatase catalyzes the conversion of phosphatidic acid into diacylglycerol. Last, the enzyme diacylglycerol O-acyltransferase synthesizes triacylglycerol from diacylglycerol and a fatty acyl-CoA.

## References
PMID 15057822, PMID 22673903